One subsystem of GFM_MEintmetabat2538_SEED_model (celawson87/reverseEcology), a genome-scale metabolic model of an organism or community that the file does not name: 3 reactions and 4 genes.
The model file names no subsystems; reactions are grouped by the subsystem or pathway that their identifiers have in BiGG, VMH, KEGG or MetaCyc, so a group may be only a fragment of its pathway.

1. 1,4-beta-D-Glucan glucohydrolase, EC 3.2.1.21
   H2O + CELB -> 2 D-Glucose  (cytosol_0)
   Genes: kb|g.236108.CDS.642

2. beta-D-Glucoside glucohydrolase, EC 3.2.1.21
   H2O + CELB -> 2 beta-D-Glucose  (cytosol_0)
   Genes: kb|g.236108.CDS.642

3. alpha-D-Glucoside glucohydrolase, EC 3.2.1.20
   Maltose + H2O -> 2 D-Glucose  (cytosol_0)
   Genes: (kb|g.236108.CDS.175 or kb|g.236108.CDS.173) or kb|g.236108.CDS.172

Genes: kb|g.236108.CDS.642, kb|g.236108.CDS.175, kb|g.236108.CDS.173, kb|g.236108.CDS.172

Subsystem: Starch and sucrose metabolism